# Citrate Lyase Activation (SMP0488309)

Organism: Neisseria flavescens SK114
Category: Metabolite Pathway / Metabolic
Propagated by homology from SMP0002087

## Description
The citrate lyase activation starts with a 3-dephospho-CoA reacting with ATP and a hydrogen ion through a triphosphoribosyl-dephospho-CoA synthase resulting in a adenine and a 2'-(5'-triphospho-alpha-D-ribosyl)-3'-dephospho-CoA. The latter compound in turn reacts with with a citrate lyase acyl-carrier protein through a apo-citrate lyase phosphoribosyl-dephospho-CoA transferase resulting in the release of a pyrophosphate and a hydrogen ion and a holo citrate lyase acyl-carrier protein.This protein complex can either react with a hydrogen ion and a acetate resulting in the release of a water and an acetyl-holo citrate lyase acyl-carrier protein. The holo acyl-carrier protein creacts with an ATP and an acetate through a citrate lyase synthase resulting in the release of an AMP, a pyrophosphate and an acetyl-holo citrate lyase acyl-ccarrier protein. The holo citrate lyase acyl-carrier protein can also interact with an S-acetyl phosphopantethiene resulting in the release of a 4-phosphopantethiene and an acetyl-holo citrate lyase acyl-carrier protein.